One subsystem of Tepidimicrobiaceae_MAG_04_testmultiplegenomes (TheMEMOLab/SalmonMicrobialGenomeAtlas_SMGA), a genome-scale metabolic model of an organism or community that the file does not name: 9 reactions and 17 genes.

1. 5-Aminopentanoate:lipoate oxidoreductase (cyclizing)
   5-Aminopentanoate + Lipoate ⇌ dihydrolipoate + proton + D-proline  (cytosol)
   Genes: (Tepidimicrobiaceae_MAG_04__testmultiplegenomes.RAST.CDS.1781 or Tepidimicrobiaceae_MAG_04__testmultiplegenomes.RAST.CDS.1780) or (Tepidimicrobiaceae_MAG_04__testmultiplegenomes.RAST.CDS.1782 or Tepidimicrobiaceae_MAG_04__testmultiplegenomes.RAST.CDS.1783 or Tepidimicrobiaceae_MAG_04__testmultiplegenomes.RAST.CDS.1778) or (Tepidimicrobiaceae_MAG_04__testmultiplegenomes.RAST.CDS.1778 or Tepidimicrobiaceae_MAG_04__testmultiplegenomes.RAST.CDS.1782 or Tepidimicrobiaceae_MAG_04__testmultiplegenomes.RAST.CDS.1783)

2. proline racemase
   L-proline ⇌ D-proline  (cytosol)
   Genes: Tepidimicrobiaceae_MAG_04__testmultiplegenomes.RAST.CDS.234

3. Adenosylmethionine Decarboxylase, EC 4.1.1.50
   S-Adenosyl-L-methionine + proton → S-Adenosylmethioninamine + Carbon dioxide  (cytosol)
   Genes: Tepidimicrobiaceae_MAG_04__testmultiplegenomes.RAST.CDS.1409 or Tepidimicrobiaceae_MAG_04__testmultiplegenomes.RAST.CDS.1419

4. arginine decarboxylase, EC 4.1.1.19
   L-arginine + proton → agmatinium(2+) + Carbon dioxide  (cytosol)
   Genes: Tepidimicrobiaceae_MAG_04__testmultiplegenomes.RAST.CDS.1410 or Tepidimicrobiaceae_MAG_04__testmultiplegenomes.RAST.CDS.1459 or Tepidimicrobiaceae_MAG_04__testmultiplegenomes.RAST.CDS.69 or Tepidimicrobiaceae_MAG_04__testmultiplegenomes.RAST.CDS.5

5. agmatinase, EC 3.5.3.11
   agmatinium(2+) + Water → Putrescine + Urea  (cytosol)
   Genes: Tepidimicrobiaceae_MAG_04__testmultiplegenomes.RAST.CDS.1461

6. Creatinine iminohydrolase
   creatinine + Water + proton ⇌ N-Methylhydantoin + Ammonium  (cytosol)
   Genes: Tepidimicrobiaceae_MAG_04__testmultiplegenomes.RAST.CDS.52 or Tepidimicrobiaceae_MAG_04__testmultiplegenomes.RAST.CDS.51

7. ornithine cyclodeaminase, EC 4.3.1.12
   Ornithine → Ammonium + L-proline  (cytosol)
   Genes: Tepidimicrobiaceae_MAG_04__testmultiplegenomes.RAST.CDS.771

8. L-ProlineNADP+ 5-oxidoreductase
   Nicotinamide adenine dinucleotide phosphate + L-proline ⇌ 1-Pyrroline-5-carboxylate + 2 proton + Nicotinamide adenine dinucleotide phosphate - reduced  (cytosol)
   Genes: Tepidimicrobiaceae_MAG_04__testmultiplegenomes.RAST.CDS.183

9. L-ProlineNAD+ 5-Oxidoreductase, EC 1.5.1.2, 1.5.99.8
   Nicotinamide adenine dinucleotide + L-proline → 1-Pyrroline-5-carboxylate + 2 proton + Nicotinamide adenine dinucleotide - reduced  (cytosol)
   Genes: Tepidimicrobiaceae_MAG_04__testmultiplegenomes.RAST.CDS.183

Subsystem: Arginine and proline metabolism